acIII-FNE-F8 (celawson87/reverseEcology): Phenylalanine, tyrosine and tryptophan biosynthesis
Organism: an organism or community that the file does not name
16 reactions and 16 genes.
The model file names no subsystems; reactions are grouped by the subsystem or pathway that their identifiers have in BiGG, VMH, KEGG or MetaCyc, so a group may be only a fragment of its pathway.

1. 2-Dehydro-3-deoxy-D-arabino-heptonate 7-phosphate phosphate-lyase (rxn02212_c), EC 4.2.3.4
   DAHP → Phosphate + H+ + 5-Dehydroquinate  (cytosol)
   Genes: acIII-FNE-F8_CDS_3741

2. 3-Dehydroquinate hydro-lyase (rxn02213_c), EC 4.2.1.10
   5-Dehydroquinate → H2O + 3-Dehydroshikimate  (cytosol)
   Genes: acIII-FNE-F8_CDS_3740

3. Shikimate:NADP+ 5-oxidoreductase (rxn01740_c), EC 1.1.1.25, 1.1.1.282
   NADP + Shikimate ⇌ NADPH + H+ + 3-Dehydroshikimate  (cytosol)
   Genes: acIII-FNE-F8_CDS_3744 or acIII-FNE-F8_CDS_3120

4. L-arogenate:NAD+ oxidoreductase (rxn00525_c), EC 1.3.1.43, 1.3.1.79
   NAD + Pretyrosine → NADH + CO2 + L-Tyrosine  (cytosol)
   Genes: acIII-FNE-F8_CDS_4821

5. 1-(2-Carboxyphenylamino)-1-deoxy-D-ribulose-5-phosphate (rxn02507_c), EC 4.1.1.48
   H+ + 1-(2-carboxyphenylamino)-1-deoxyribulose 5-phosphate → H2O + CO2 + Indoleglycerol phosphate  (cytosol)
   Genes: acIII-FNE-F8_CDS_3708

6. (1S,2R)-1-C-(indol-3-yl)glycerol 3-phosphate (rxn01682_c), EC 4.1.2.8, 4.2.1.20
   Indoleglycerol phosphate ⇌ Glyceraldehyde3-phosphate + indol  (cytosol)
   Genes: acIII-FNE-F8_CDS_3706 and acIII-FNE-F8_CDS_3707

7. L-Serine hydro-lyase (adding indoleglycerol-phosphate) (rxn00474_c), EC 4.2.1.122, 4.2.1.20
   L-Serine + indol → H2O + L-Tryptophan  (cytosol)
   Genes: acIII-FNE-F8_CDS_3706 and acIII-FNE-F8_CDS_3707

8. L-Aspartate:2-oxoglutarate aminotransferase (rxn01270_c), EC 2.6.1.57, 2.6.1.78
   Oxaloacetate + Pretyrosine ⇌ L-Aspartate + Prephenate  (cytosol)
   Genes: acIII-FNE-F8_CDS_3058

9. Prephenate hydro-lyase (decarboxylating) (rxn01000_c), EC 4.2.1.51, 4.2.1.91
   H+ + Prephenate → H2O + CO2 + Phenylpyruvate  (cytosol)
   Genes: acIII-FNE-F8_CDS_3232

10. L-arogenate:NAD+ oxidoreductase (rxn00526_c), EC 1.3.1.78, 1.3.1.79
   NADP + Pretyrosine → NADPH + CO2 + L-Tyrosine  (cytosol)
   Genes: acIII-FNE-F8_CDS_4821

11. ATP:shikimate 3-phosphotransferase (rxn01739_c), EC 2.7.1.71
   ATP + Shikimate ⇌ ADP + 3-phosphoshikimate  (cytosol)
   Genes: acIII-FNE-F8_CDS_3742

12. Phosphoenolpyruvate:3-phosphoshikimate (rxn02476_c), EC 2.5.1.19
   Phosphoenolpyruvate + 3-phosphoshikimate ⇌ Phosphate + H+ + 5-O--1-Carboxyvinyl-3-phosphoshikimate  (cytosol)
   Genes: acIII-FNE-F8_CDS_4055

13. 5-O-(1-Carboxyvinyl)-3-phosphoshikimate phosphate-lyase (rxn01255_c), EC 4.2.3.5
   5-O--1-Carboxyvinyl-3-phosphoshikimate → Phosphate + H+ + Chorismate  (cytosol)
   Genes: acIII-FNE-F8_CDS_3743

14. Chorismate pyruvate-lyase (amino-accepting) (rxn00726_c), EC 4.1.3.27
   NH3 + Chorismate → H2O + Pyruvate + H+ + Anthranilate  (cytosol)
   Genes: acIII-FNE-F8_CDS_3100 and acIII-FNE-F8_CDS_3711

15. N-(5-Phospho-D-ribosyl)anthranilate:pyrophosphate (rxn00791_c), EC 2.4.2.18
   Anthranilate + PRPP → PPi + N-5-phosphoribosyl-anthranilate  (cytosol)
   Genes: acIII-FNE-F8_CDS_3696

16. Chorismate pyruvate-lyase (amino-accepting) (rxn00727_c), EC 4.1.3.27
   L-Glutamine + Chorismate → Pyruvate + L-Glutamate + H+ + Anthranilate  (cytosol)
   Genes: acIII-FNE-F8_CDS_3100 and acIII-FNE-F8_CDS_3711

Genes: acIII-FNE-F8_CDS_3741, acIII-FNE-F8_CDS_4821, acIII-FNE-F8_CDS_3706, acIII-FNE-F8_CDS_3707, acIII-FNE-F8_CDS_3708, acIII-FNE-F8_CDS_3740, acIII-FNE-F8_CDS_3058, acIII-FNE-F8_CDS_3232, acIII-FNE-F8_CDS_3100, acIII-FNE-F8_CDS_3711, acIII-FNE-F8_CDS_3743, acIII-FNE-F8_CDS_4055, acIII-FNE-F8_CDS_3742, acIII-FNE-F8_CDS_3744, acIII-FNE-F8_CDS_3120, acIII-FNE-F8_CDS_3696